# Cardiolipin Biosynthesis CL(18:1(11Z)/22:6(4Z,7Z,10Z,13Z,16Z,19Z)/22:6(4Z,7Z,10Z,13Z,16Z,19Z)/20:4(5Z,8Z,11Z,14Z)) (SMP0070783, PW071799)

Organism: Mus musculus
Category: Metabolic

## Reactions
1. NADH + Dihydroxyacetone phosphate + Hydrogen Ion => NAD + Glycerol 3-phosphate; catalysed by Glycerol-3-phosphate dehydrogenase [NAD(+)], cytoplasmic (Gpd1)
2. Glycerol 3-phosphate + cis-Vaccenoyl-CoA => Coenzyme A + LPA(18:1(11Z)/0:0); catalysed by Glycerol-3-phosphate acyltransferase 1, mitochondrial (Gpam)
3. Docosahexaenoyl-CoA + LPA(18:1(11Z)/0:0) => Coenzyme A + PA(18:1(11Z)/22:6(4Z,7Z,10Z,13Z,16Z,19Z)); catalysed by 1-acyl-sn-glycerol-3-phosphate acyltransferase epsilon (Agpat5)
4. Transport: PA(18:1(11Z)/22:6(4Z,7Z,10Z,13Z,16Z,19Z)) [Mitochondrial Outer Membrane] => PA(18:1(11Z)/22:6(4Z,7Z,10Z,13Z,16Z,19Z)) [Mitochondrial Inner Membrane]
5. Cytidine triphosphate + PA(18:1(11Z)/22:6(4Z,7Z,10Z,13Z,16Z,19Z)) => CDP-DG(18:1(11Z)/22:6(4Z,7Z,10Z,13Z,16Z,19Z)) + Pyrophosphate; catalysed by Phosphatidate cytidylyltransferase 2 (Cds2); EC 2.7.7.41
6. CDP-DG(18:1(11Z)/22:6(4Z,7Z,10Z,13Z,16Z,19Z)) + Glycerol 3-phosphate => Cytidine monophosphate + PGP(18:1(11Z)/22:6(4Z,7Z,10Z,13Z,16Z,19Z)); catalysed by CDP-diacylglycerol--glycerol-3-phosphate 3-phosphatidyltransferase, mitochondrial (Pgs1); EC 2.7.8.5
7. Water + PGP(18:1(11Z)/22:6(4Z,7Z,10Z,13Z,16Z,19Z)) => Phosphate + PG(18:1(11Z)/22:6(4Z,7Z,10Z,13Z,16Z,19Z)); catalysed by Phosphatidylglycerophosphatase and protein-tyrosine phosphatase 1 (Ptpmt1)
8. CDP-DG(22:6(4Z,7Z,10Z,13Z,16Z,19Z)/20:4(5Z,8Z,11Z,14Z)) + PG(18:1(11Z)/22:6(4Z,7Z,10Z,13Z,16Z,19Z)) => CL(18:1(11Z)/22:6(4Z,7Z,10Z,13Z,16Z,19Z)/22:6(4Z,7Z,10Z,13Z,16Z,19Z)/20:4(5Z,8Z,11Z,14Z)) + Cytidine monophosphate; catalysed by Cardiolipin synthase (CMP-forming) (Crls1)

## Linked pathways
Glycolysis via Dihydroxyacetone phosphate

## Proteins
Glycerol-3-phosphate acyltransferase 1, mitochondrial (Gpam, Q61586); Phosphatidylglycerophosphatase and protein-tyrosine phosphatase 1 (Ptpmt1, Q66GT5); CDP-diacylglycerol--glycerol-3-phosphate 3-phosphatidyltransferase, mitochondrial (Pgs1, Q8BHF7); Phosphatidate cytidylyltransferase 2 (Cds2, Q99L43); 1-acyl-sn-glycerol-3-phosphate acyltransferase epsilon (Agpat5, Q9D1E8); Cardiolipin synthase (CMP-forming) (Crls1, Q80ZM8); Glycerol-3-phosphate dehydrogenase [NAD(+)], cytoplasmic (Gpd1, P13707)

## Metabolites
CDP-DG(18:1(11Z)/22:6(4Z,7Z,10Z,13Z,16Z,19Z)); CDP-DG(22:6(4Z,7Z,10Z,13Z,16Z,19Z)/20:4(5Z,8Z,11Z,14Z)); CL(18:1(11Z)/22:6(4Z,7Z,10Z,13Z,16Z,19Z)/22:6(4Z,7Z,10Z,13Z,16Z,19Z)/20:4(5Z,8Z,11Z,14Z)); Coenzyme A; Cytidine monophosphate; Cytidine triphosphate; Dihydroxyacetone phosphate; Docosahexaenoyl-CoA; Glycerol 3-phosphate; Hydrogen Ion; LPA(18:1(11Z)/0:0); NAD; NADH; PA(18:1(11Z)/22:6(4Z,7Z,10Z,13Z,16Z,19Z)); PG(18:1(11Z)/22:6(4Z,7Z,10Z,13Z,16Z,19Z)); PGP(18:1(11Z)/22:6(4Z,7Z,10Z,13Z,16Z,19Z)); Phosphate; Pyrophosphate; Water; cis-Vaccenoyl-CoA

## Summary
Cardiolipin (CL) is an important component of the inner mitochondrial membrane where it constitutes about 20% of the total lipid composition. It is essential for the optimal function of numerous enzymes that are involved in mitochondrial energy metabolism (Wikipedia). Cardiolipin biosynthesis occurs mainly in the mitochondria, but there also exists an alternative synthesis route for CDP-diacylglycerol that takes place in the endoplasmic reticulum. This second route may supplement this pathway. All membrane-localized enzymes are coloured dark green in the image. First, dihydroxyacetone phosphate (or glycerone phosphate) from glycolysis is used by the cytosolic enzyme glycerol-3-phosphate dehydrogenase [NAD(+)] to synthesize sn-glycerol 3-phosphate. Second, the mitochondrial outer membrane enzyme glycerol-3-phosphate acyltransferase esterifies an acyl-group to the sn-1 position of sn-glycerol 3-phosphate to form 1-acyl-sn-glycerol 3-phosphate (lysophosphatidic acid or LPA). Third, the enzyme 1-acyl-sn-glycerol-3-phosphate acyltransferase converts LPA into phosphatidic acid (PA or 1,2-diacyl-sn-glycerol 3-phosphate) by esterifying an acyl-group to the sn-2 position of the glycerol backbone. PA is then transferred to the inner mitochondrial membrane to continue cardiolipin synthesis. Fourth, magnesium-dependent phosphatidate cytidylyltransferase catalyzes the conversion of PA into CDP-diacylglycerol. Fifth, CDP-diacylglycerol--glycerol-3-phosphate 3-phosphatidyltransferase synthesizes phosphatidylglycerophosphate (PGP). Sixth, phosphatidylglycerophosphatase and protein-tyrosine phosphatase dephosphorylates PGP to form phosphatidylglycerol (PG). Last, cardiolipin synthase catalyzes the synthesis of cardiolipin by transferring a phosphatidyl group from a second CDP-diacylglycerol to PG. It requires a divalent metal cation cofactor.